One subsystem of Escherichia_coli_O157:H7_str._Sakai_Metacyc (JunGeng/Microbiota-D3), a genome-scale metabolic model of Escherichia coli O157:H7 str. Sakai: 14 reactions and 41 genes.

1. fumarase;fumarate hydratase;fumarase C;fumarase A;fumarase B, EC 4.2.1.2
   (S)-malate <-> fumarate + H2O  (system)
   Genes: fumA or fumC or fumA or ydhZ or yggD or fumA

2. fumarate reductase, EC 1.3.5.4
   fumarate + MQH2 <-> Menaquinones + succinate  (system)
   Genes: frdD or frdC or frdB or frdA

3. formate hydrogenlyase complex
   formate + H+ -> CO2 + H2  (system)
   Genes: hyfA or hyfB or hyfC or hycE or hyfH or hyfI or hydN or hycG or hycF or hycE or hycD or hycC or hycB or ysaA or fdhF

4. alcohol dehydrogenase;ethanol dehydrogenase;NAD-dependent alcohol dehydrogenase;ethanol:NAD+ oxidoreductase, EC 1.1.1.1
   ethanol + NAD+ <-> acetaldehyde + NADH + H+  (system)
   Genes: adhE or adhP

5. acetaldehyde dehydrogenase (acylating);acetaldehyde dehydrogenase (acetylating);acylating aldehyde dehydrogenase, EC 1.2.1.10
   acetaldehyde + CoA + NAD+ <-> acetyl-CoA + NADH + H+  (system)
   Genes: mhpF or adhE or eutE

6. citrate synthase, EC 2.3.3.16, 2.3.3.1
   acetyl-CoA + oxaloacetate + H2O -> citrate + CoA + H+  (system)
   Genes: prpC or gltA

7. citrate hydro-lyase;citrate dehydratase;citrate hydro-lyase (cis-aconitate-forming);aconitase;aconitate hydratase;Cytoplasmic aconitate hydratase
   citrate <-> cis-aconitate + H2O  (system)
   Genes: acnB or acnA

8. D-threo-isocitrate hydro-lyase (cis-aconitate-forming);aconitate hydratase;aconitase
   cis-aconitate + H2O <-> D-threo-isocitrate  (system)
   Genes: acnB or acnA

9. phosphate acetyltransferase;phosphotransacetylase, EC 2.3.1.8
   acetyl-CoA + phosphate <-> acetyl phosphate + CoA  (system)
   Genes: pta or eutD

10. acetate kinase, EC 2.7.2.1
   acetate + ATP <-> acetyl phosphate + ADP  (system)
   Genes: purT or ackA or eutQ or eutP

11. pyruvate kinase, EC 2.7.1.40
   ADP + phosphoenolpyruvate + H+ -> ATP + pyruvate  (system)
   Genes: pykF or pykA

12. D-lactate dehydrogenase, EC 1.1.1.28
   NADH + H+ + pyruvate -> (R)-lactate + NAD+  (system)
   Genes: ldhA

13. phosphoenolpyruvate carboxylase, EC 4.1.1.31
   hydrogencarbonate + phosphoenolpyruvate -> oxaloacetate + phosphate  (system)
   Genes: ppc

14. malate dehydrogenase;malate dehydrogenase (NAD-linked);malate dehydrogenase (NAD), EC 1.1.1.37
   (S)-malate + NAD+ <-> NADH + oxaloacetate + H+  (system)
   Genes: mdh

Subsystem: mixed acid fermentation